1712665.0 (lanl/friendlyNets): Butanoate metabolism
Organism: Agathobacter ruminis
3 reactions and 6 genes.
The model file names no subsystems; reactions are grouped by the subsystem or pathway that their identifiers have in BiGG, VMH, KEGG or MetaCyc, so a group may be only a fragment of its pathway.

1. rxn02527 (rxn02527_c0), EC 1.1.1.-
   Butanal + NADH + H+ <-> n-Butanol + NAD  (cytosol)
   Genes: WP_099386564.1

2. Acetoacetate:CoA ligase (AMP-forming) (rxn00988_c0), EC 6.2.1.16
   Acetoacetate + ATP + CoA -> PPi + AMP + H+ + Acetoacetyl-CoA  (cytosol)
   Genes: WP_099385755.1 or WP_031542063.1 or WP_099386660.1 or WP_099385520.1

3. ATP:butanoate 1-phosphotransferase (rxn01236_c0), EC 2.7.2.7
   Butyrate + ATP <-> Butanoylphosphate + ADP  (cytosol)
   Genes: WP_031543662.1